Porphyrin and chlorophyll metabolism in Methanosarcina barkeri MS
Subsystem of Methanosarcina barkeri MS_GCF_000970025.1.seed (wupeng1998/PEAR), a genome-scale metabolic model of Methanosarcina barkeri MS. It holds 38 reactions and 29 genes.
The model file names no subsystems; reactions are grouped by the subsystem or pathway that their identifiers have in BiGG, VMH, KEGG or MetaCyc, so a group may be only a fragment of its pathway.

1. ATP:cob(I)yrinic acid-a,c-diamide Cobeta-adenosyltransferase, EC 2.5.1.17
   ATP + H+ + Cob(I)yrinate diamide => Triphosphate + Adenosyl cobyrinate diamide  (cytosol)
   Genes: MSBRM_RS01035

2. adenosylcobyric acid synthase (glutamine-hydrolysing), EC 6.3.5.10
   4 H2O + 4 ATP + 4 L-Glutamine + Adenosyl cobyrinate diamide => 4 ADP + 4 Phosphate + 4 L-Glutamate + 4 H+ + Adenosylcobyric acid  (cytosol)
   Genes: MSBRM_RS12020

3. L-Glutamate:tRNA(Glu) ligase (AMP-forming), EC 6.1.1.17, 6.1.1.24
   ATP + L-Glutamate + tRNA-Glu => PPi + AMP + H+ + L-Glutamyl-tRNA-Glu  (cytosol)
   Genes: MSBRM_RS02235 or MSBRM_RS02235

4. L-glutamate-semialdehyde: NADP+ oxidoreductase(L-glutamyl-tRNA(Glu)-forming), EC 1.2.1.70
   NADPH + H+ + L-Glutamyl-tRNA-Glu <=> NADP + L-Glutamate1-semialdehyde + tRNA-Glu  (cytosol)
   Genes: hemA

5. (S)-4-Amino-5-oxopentanoate 4,5-aminomutase, EC 5.4.3.8
   5-Aminolevulinate <=> L-Glutamate1-semialdehyde  (cytosol)
   Genes: hemL

6. adenosylcobyric acid:(R)-1-aminopropan-2-yl phosphate ligase, EC 6.3.1.10
   ATP + (R)-1-Aminopropan-2-yl phosphate + Adenosylcobyric acid => ADP + Phosphate + H+ + Adenosyl cobinamide phosphate  (cytosol)
   Genes: MSBRM_RS04530

7. Adenosyl cobinamide phosphate guanyltransferase, EC 2.7.7.62
   GTP + Adenosyl cobinamide phosphate => PPi + H+ + Adenosylcobinamide-GDP  (cytosol)

8. Adenosylcobalamin 5'-phosphate synthase, EC 2.7.8.26
   alpha-Ribazole + Adenosylcobinamide-GDP <=> H+ + GMP + Calomide  (cytosol)
   Genes: cobS

9. adenosylcobinamide amidohydrolase, EC 3.5.1.90
   1-Aminopropan-2-ol + Adenosylcobyric acid <=> H2O + Adenosyl cobinamide  (cytosol)
   Genes: MSBRM_RS21930

10. Adenosyl cobinamide kinase, EC 2.7.1.156
   ATP + Adenosyl cobinamide => ADP + H+ + Adenosyl cobinamide phosphate  (cytosol)

11. adenosylcobyric acid:(R)-1-aminopropan-2-ol ligase (ADP-forming), EC 6.3.1.10
   ATP + 1-Aminopropan-2-ol + Adenosylcobyric acid => ADP + Phosphate + H+ + Adenosyl cobinamide  (cytosol)
   Genes: MSBRM_RS04530

12. 5-aminolevulinate hydro-lyase (adding 5-aminolevulinate and cyclizing; porphobilinogen-forming), EC 4.2.1.24
   2 5-Aminolevulinate => 2 H2O + H+ + Porphobilinogen  (cytosol)
   Genes: hemB

13. porphobilinogen:(4-[2-carboxyethyl]-3-[carboxymethyl]pyrrol-2-yl)methyltransferase (hydrolysing), EC 2.5.1.61, 4.3.1.8
   H2O + 4 Porphobilinogen => 4 NH3 + Hydroxymethylbilane  (cytosol)
   Genes: hemC

14. Hydroxymethylbilane hydro-lyase(cyclizing), EC 4.2.1.75
   Hydroxymethylbilane <=> H2O + UroporphyrinogenIII  (cytosol)
   Genes: MSBRM_RS03655

15. Uroporphyrinogen-III carboxy-lyase, EC 4.1.1.37
   4 H+ + UroporphyrinogenIII => 4 CO2 + CoproporphyrinogenIII  (cytosol)

16. Coproporphyrinogen:oxygen oxidoreductase(decarboxylating), EC 1.3.3.3
   CoproporphyrinogenIII + O2 + 2 H+ => ProtoporphyrinogenIX + 2 H2O + 2 CO2  (cytosol)

17. protoporphyrinogen oxidase, EC 1.3.3.4
   3 O2 + ProtoporphyrinogenIX => 3 H2O2 + Protoporphyrin  (cytosol)

18. protoheme ferro-lyase (protoporphyrin-forming), EC 4.99.1.1
   Protoporphyrin + Fe2+ => Heme + 2 H+  (cytosol)

19. S-Adenosyl-L-methionine:uroporphyrin-III C-methyltransferase, EC 1.3.1.76
   NAD + Precorrin 2 <=> NADH + 2 H+ + Sirohydrochlorin  (cytosol)
   Genes: MSBRM_RS02280

20. sirohydrochlorin cobalt-lyase, EC 4.99.1.3
   Co2+ + Sirohydrochlorin <=> 2 H+ + Cobalt-precorrin 2  (cytosol)
   Genes: cfbA

21. S-adenosyl-L-methionine:cobalt-factor-II C20-methyltransferase, EC 2.1.1.151
   S-Adenosyl-L-methionine + Cobalt-precorrin 2 <=> S-Adenosyl-homocysteine + H+ + Cobalt-factor III  (cytosol)
   Genes: MSBRM_RS16850

22. cobalt-precorrin-4 methyltransferase, EC 2.1.1.133
   S-Adenosyl-L-methionine + Cobalt-precorrin 4 <=> S-Adenosyl-homocysteine + H+ + Cobalt-precorrin 5  (cytosol)
   Genes: MSBRM_RS16855

23. S-adenosyl-L-methionine:cobalt-precorrin-5B (C1)-methyltransferase, EC 2.1.1.195
   S-Adenosyl-L-methionine + Cobalt-precorrin 5B <=> S-Adenosyl-homocysteine + H+ + Cobalt-precorrin 6  (cytosol)
   Genes: MSBRM_RS02200

24. precorrin-3B C17-methyltransferase, EC 2.1.1.131
   S-Adenosyl-L-methionine + Cobalt-precorrin 3 <=> S-Adenosyl-homocysteine + Cobalt-precorrin 4  (cytosol)
   Genes: cobJ

25. rxn07588, EC 2.1.1.-, 2.1.1.132
   S-Adenosyl-L-methionine + Cobalt-precorrin 6B <=> S-Adenosyl-homocysteine + H+ + Cobalt-precorrin 7  (cytosol)
   Genes: cbiT

26. S-adenosyl-L-methionine:cobalt-precorrin-7 C5-methyltransferase, EC 2.1.1.289
   S-Adenosyl-L-methionine + Cobalt-precorrin 7 <=> S-Adenosyl-homocysteine + H+ + Cobalt-precorrin 8  (cytosol)
   Genes: MSBRM_RS02195

27. precorrin-8X methylmutase, EC 5.4.1.2, 5.4.99.60
   2 H+ + Cobalt-precorrin 8 <=> Cobyrinate  (cytosol)
   Genes: MSBRM_RS16875

28. cobyrinate:L-glutamine amido-ligase (ADP-forming), EC 6.3.5.11
   2 H2O + 2 ATP + 2 L-Glutamine + Cobyrinate => 2 ADP + 2 Phosphate + 2 L-Glutamate + 2 H+ + Cob(II)yrinate diamide  (cytosol)
   Genes: MSBRM_RS17870 or MSBRM_RS05805 or cfbB

29. S-adenosyl-L-methionine:precorrin-7 C15-methyltransferase (C-12-decarboxylating), EC 2.1.1.196
   S-Adenosyl-L-methionine + Cobalt-precorrin 7 => CO2 + S-Adenosyl-homocysteine + Cobalt-precorrin 8  (cytosol)
   Genes: MSBRM_RS02195

30. cobalt-precorrin 5A acylhydrolase, EC 3.7.1.12
   H2O + Cobalt-precorrin 5 <=> Acetaldehyde + Cobalt-precorrin 5B  (cytosol)
   Genes: MSBRM_RS16860

31. S-Adenosyl-L-methionine:uroporphyrin-III C-methyltransferase, EC 4.99.1.4
   2 H+ + Siroheme <=> Sirohydrochlorin + Fe2+  (cytosol)
   Genes: MSBRM_RS02280

32. L-threonine-O-3-phosphate carboxy-lyase, EC 4.1.1.81
   H+ + L-Threonine phosphate => CO2 + (R)-1-Aminopropan-2-yl phosphate  (cytosol)
   Genes: cobD

33. hydrogenobyrinic-acid-a,c-diamide:cobalt cobalt-ligase (ADP-forming), EC 6.6.1.2
   H2O + ATP + Co2+ + Hydrogenobyrinate diamide => ADP + Phosphate + 2 H+ + Cob(II)yrinate diamide  (cytosol)
   Genes: cobN or MSBRM_RS05750 or MSBRM_RS02745

34. ATP:cobinamide Cobeta-adenosyltransferase, EC 2.5.1.17
   ATP + H+ + Cobinamide => Triphosphate + Adenosyl cobinamide  (cytosol)
   Genes: MSBRM_RS01035

35. ATP:cob(I)alamin Co-beta-adenosyltransferase, EC 2.5.1.17
   ATP + Cbl => Calomide + Triphosphate  (cytosol)
   Genes: MSBRM_RS01035

36. Nicotinate-nucleotide:dimethylbenzimidazole phospho-D-ribosyltransferase, EC 2.4.2.21
   Nicotinate ribonucleotide + Dimethylbenzimidazole <=> H+ + Niacin + alpha-Ribazole 5'-phosphate  (cytosol)
   Genes: cobT

37. alpha-ribazole 5-phosphate phosphatase, EC 3.1.3.73
   H2O + alpha-Ribazole 5'-phosphate => Phosphate + alpha-Ribazole  (cytosol)

38. 7(1)-hydroxychlorophyll-a:NAD+ oxidoreductase, EC 1.1.1.294
   NAD + 7(1)-Hydroxychlorophyll a => NADH + H+ + Chlorophyll b  (cytosol)